One subsystem of AGORA2 Salmonella enterica subsp enterica serovar Newport str CVM 19443, a genome-scale metabolic model of Salmonella enterica subsp enterica serovar Newport str CVM 19443, version 2.01: 5 reactions and 7 genes.

- Dimethylallyl diphosphate + Isopentenyl diphosphate => Geranyl diphosphate + Diphosphate in the cytosol. Dimethylallyltranstransferase (EC 2.5.1.1), encoded by (SEEN443_RS31710 or WP_000348076.1) and unknown genes and (SEEN443_RS44130 or WP_001047354.1).
- Geranyl diphosphate + Isopentenyl diphosphate => Farnesyl diphosphate + Diphosphate in the cytosol. Geranyltranstransferase (EC 2.5.1.10), encoded by ((WP_001047354.1 or SEEN443_RS44130) and unknown gene and (WP_000348076.1 or SEEN443_RS31710) and unknown gene) or (SEEN443_RS31710 or WP_000348076.1).
- Farnesyl diphosphate + Isopentenyl diphosphate => 2-trans,6-trans,10-trans-geranylgeranyl diphosphate(3-) + Diphosphate in the cytosol. Farnesyltranstransferase (EC 2.5.1.29), encoded by SEEN443_RS44130 or WP_001047354.1.
- Farnesyl diphosphate + Isopentenyl diphosphate => Diphosphate + trans,trans,cis-Geranylgeranyl diphosphate in the cytosol. Farnesyltranstransferase (Trans, Trans, Cis-Geranylgeranyl Diphosphate-Generating) (EC 2.5.1.-), encoded by SEEN443_RS27470.
- H+ + NADH + O2 + squalene => (S)-2,3-epoxysqualene + H2O + NAD+ in the cytosol. Squalene epoxidase (nad[c]), encoded by WP_000007292.1 or WP_000122629.1.

Subsystem: Cholesterol metabolism